Prokaryote_Universal (emmamglass/reconstructor): long chain fatty acid ester synthesis (engineered)
Organism: an organism or community that the file does not name
7 reactions.
The model file names no subsystems; reactions are grouped by the subsystem or pathway that their identifiers have in BiGG, VMH, KEGG or MetaCyc, so a group may be only a fragment of its pathway.

1. Alcohol:Quinone Oxidoreductase, EC 1.1.5.5
   Ethanol + UQ <=> Acetaldehyde + UQH2  (cytosol)

2. ethanol-long-chain acyl CoA acyltransferase, EC 2.3.1.75
   Ethanol + Fatty-Acyl-Coa <=> CoA + Fatty-Acid-Ethyl-Esters  (cytosol)

3. ethanol-long-chain acyl CoA acyltransferase, EC 2.3.1.75
   Ethanol + Fatty-Acyl-Coa <=> CoA + Fatty-Acid-Ethyl-Esters  (cytosol)

4. Alcohol:Quinone Oxidoreductase, EC 1.1.5.5
   Ethanol + Ubiquinone-8 => Acetaldehyde + Ubiquinol-8  (cytosol)

5. Alcohol:Quinone Oxidoreductase, EC 1.1.5.5
   Ethanol + Ubiquinone-9 => Acetaldehyde + 2,3-dimethoxy-5-methyl-6-[(2E,6E,10E,14E,18E,22E,26E,30E)-3,7,11,15,19,23,27,31,35-nonamethylhexatriaconta-2,6,10,14,18,22,26,30,34-nonaen-1-yl]benzene-1,4-diol  (cytosol)

6. Alcohol:Quinone Oxidoreductase, EC 1.1.5.5
   Ethanol + Ubidecarenone => Acetaldehyde + 2-[(2E,6E,10E,14E,18E,22E,26E,30E,34E)-3,7,11,15,19,23,27,31,35,39-decamethyltetraconta-2,6,10,14,18,22,26,30,34,38-decaen-1-yl]-5,6-dimethoxy-3-methylbenzene-1,4-diol  (cytosol)

7. Ethanol-Long-Chain Acyl Coa Acyltransferase
   Ethanol + Long-Chain-Acyl-CoAs <=> CoA + Long-Chain-Acyl-Ethyl-Esters  (cytosol)